De Novo Triacylglycerol Biosynthesis TG(20:2(11Z,14Z)/20:0/22:2(13Z,16Z)) (SMP0141142)

Organism: Mus musculus
Category: Metabolite Pathway / Metabolic

Description
A triglyceride (TG, triacylglycerol, TAG, or triacylglyceride) is an ester derived from glycerol and three fatty acids. Triglycerides are the main constituents of body fat in humans and other animals, as well as vegetable fat. They are also present in the blood to enable the bidirectional transference of adipose fat and blood glucose from the liver, and are a major component of human skin oils. (Wikipedia) De novo biosynthesis of triglycerides is also known as the phosphatidic acid pathway, and it is mainly associated with the liver and adipose tissue. All membrane-localized enzymes are coloured dark green in the image. First, dihydroxyacetone phosphate (or glycerone phosphate) from glycolysis is used by the cytosolic enzyme glycerol-3-phosphate dehydrogenase [NAD(+)] to synthesize sn-glycerol 3-phosphate. Second, the mitochondrial outer membrane enzyme glycerol-3-phosphate acyltransferase esterifies an acyl-group to the sn-1 position of sn-glycerol 3-phosphate to form 1-acyl-sn-glycerol 3-phosphate (lysophosphatidic acid or LPA). The next three steps are localized to the endoplasmic reticulum membrane. The enzyme 1-acyl-sn-glycerol-3-phosphate acyltransferase converts LPA into phosphatidic acid (1,2-diacyl-sn-glycerol 3-phosphate) by esterifying an acyl-group to the sn-2 position of the glycerol backbone. Next, magnesium-dependent phosphatidate phosphatase catalyzes the conversion of phosphatidic acid into diacylglycerol. Last, the enzyme diacylglycerol O-acyltransferase synthesizes triacylglycerol from diacylglycerol and a fatty acyl-CoA.

Proteins
Glycerol-3-phosphate dehydrogenase [NAD(+)], cytoplasmic (Gpd1, P13707); Glycerol-3-phosphate dehydrogenase [NAD(+)], cytoplasmic (Gpd1, Q5DTS5); Glycerol-3-phosphate acyltransferase; 1-acyl-sn-glycerol-3-phosphate acyltransferase

Genes in the diagram
Gpam, Agpat1, Lpin1, Dgat1

Metabolites
Coenzyme A; DG(20:2(11Z,14Z)/20:0/0:0); Dihydroxyacetone phosphate; Docosadienoyl-CoA; Eicosadienoyl-CoA; Eicosanoyl-CoA; Glycerol 3-phosphate; Hydrogen Ion; LysoPA(20:2(11Z,14Z)/0:0); NAD; NADH; PA(20:2(11Z,14Z)/20:0); Phosphate; TG(20:2(11Z,14Z)/20:0/22:2(13Z,16Z)); Water

Reactions among these elements
1. Dihydroxyacetone phosphate + NADH => Glycerol 3-phosphate + NAD; catalyst: Glycerol-3-phosphate dehydrogenase [NAD(+)], cytoplasmic (Gpd1)
2. Eicosadienoyl-CoA + Glycerol 3-phosphate => Coenzyme A + LysoPA(20:2(11Z,14Z)/0:0); catalyst: Glycerol-3-phosphate acyltransferase (Gpam)
3. LysoPA(20:2(11Z,14Z)/0:0) + Eicosanoyl-CoA => Coenzyme A + PA(20:2(11Z,14Z)/20:0); catalyst: 1-Acyl-sn-glycerol-3-phosphate acyltransferase
4. PA(20:2(11Z,14Z)/20:0) + Water => DG(20:2(11Z,14Z)/20:0/0:0) + Phosphate; catalyst: Phosphatidate phosphatase
5. DG(20:2(11Z,14Z)/20:0/0:0) + Docosadienoyl-CoA => TG(20:2(11Z,14Z)/20:0/22:2(13Z,16Z)) + Coenzyme A; catalyst: Diacylglycerol O-acyltransferase

References
PMID 3027100, PMID 3755721, PMID 3015943, PMID 1721057, PMID 16682971, PMID 16141072, PMID 9299423, PMID 14656967, PMID 15367102, PMID 11792863, PMID 11138012, PMID 9789033